A KEGG organism pathway
Organism: Acinetobacter sp. LF10 (Prokaryotes > Bacteria > other Gammaproteobacteria > Acinetobacter)
Projected from a reference pathway through KEGG orthologs, so not all of it need apply to this organism.
Only part of this genome's gene assignments is listed here.

Reactions
Iminoaspartate => Quinolinate. Quinolinate + 2 H2O + Orthophosphate <=> Iminoaspartate + Glycerone phosphate (R04292, EC 2.5.1.72). Catalysed by quinolinate synthase: nadA (ACN19N_03065).
Nicotinate D-ribonucleotide <=> Nicotinate. Nicotinate D-ribonucleotide + Diphosphate + ADP + Orthophosphate <=> Nicotinate + 5-Phospho-alpha-D-ribose 1-diphosphate + ATP + H2O + H+ (R01724, EC 6.3.4.21). Catalysed by nicotinate phosphoribosyltransferase: pncB (ACN19N_00375).
Nicotinate D-ribonucleotide => Nicotinate D-ribonucleoside. Nicotinate D-ribonucleotide + H2O <=> Nicotinate D-ribonucleoside + Orthophosphate (R03346, EC 3.1.3.5). Catalysed by 5'/3'-nucleotidase: surE (ACN19N_05825).
Deamino-NAD+ => Nicotinate D-ribonucleotide. Deamino-NAD+ + H2O <=> AMP + Nicotinate D-ribonucleotide (R03004, EC 3.6.1.22). Catalysed by NAD+ diphosphatase: nudC (ACN19N_04880).
NAD+ => Nicotinamide D-ribonucleotide. NAD+ + H2O <=> AMP + Nicotinamide D-ribonucleotide (R00103, EC 3.6.1.22). Catalysed by NAD+ diphosphatase: nudC.
Nicotinamide D-ribonucleotide => Nicotinamide-beta-riboside. Nicotinamide D-ribonucleotide + H2O <=> Nicotinamide-beta-riboside + Orthophosphate (R02323, EC 3.1.3.5). Catalysed by 5'/3'-nucleotidase: surE.

The pathway described above: Nicotinate and nicotinamide metabolism - Acinetobacter sp. LF10
KEGG pathway aclf00760
Class: Metabolism > Metabolism of cofactors and vitamins
